Path2Models BMID000000141605: Nitrogen metabolism
Organism: Fervidobacterium nodosum (strain ATCC 35602 / DSM 5306 / Rt17-B1)
9 reactions and 15 genes.
The model assigns no subsystems; reactions are grouped by the KEGG pathway of their KEGG reaction, so a group may be only a fragment of its pathway. Arrows are two-way because the pipeline did not curate directions.

reaction | equation | compartment | EC | gene rule | PMID
MNXR32767_i: L-Glutamate:ammonia ligase (ADP-forming) | H(+) + L-glutamine zwitterion + ADP + phosphate <=> NH4(+) + ATP + L-glutamate | intracellular | 6.3.1.2 | Fnod_0261 or Fnod_1449 or MetaCyc_GC5M_1500_MONOMER or MetaCyc_GC5M_264_MONOMER | -
MNXR31609_i: L-Glutamate:NADP+ oxidoreductase (transaminating) | H(+) + 2-oxoglutarate + L-glutamine zwitterion + NADPH <=> NADP(+) + 2 L-glutamate | intracellular | 1.4.1.13 | Fnod_0283 or Fnod_1607 or Fnod_1736 or Fnod_0063 or Fnod_0973 or Fnod_1064 or Fnod_1182 or MetaCyc_GC5M_286_MONOMER or MetaCyc_GC5M_1663_MONOMER | -
MNXR31608_i: L-glutamate:NAD+ oxidoreductase (transaminating) | H(+) + NADH(2-) + 2-oxoglutarate + L-glutamine zwitterion <=> NAD(+) + 2 L-glutamate | intracellular | 1.4.1.14 | Fnod_0283 or Fnod_1607 or Fnod_1736 or Fnod_0063 or Fnod_0973 or Fnod_1064 or Fnod_1182 or MetaCyc_GC5M_286_MONOMER or MetaCyc_GC5M_1663_MONOMER | -
MNXR32818_i: L-glutamate:NAD+ oxidoreductase (deaminating) | H2O + NAD(+) + L-glutamate <=> H(+) + NADH(2-) + NH4(+) + 2-oxoglutarate | intracellular | 1.4.1.2, 1.4.1.3, 1.4.1.4 | Fnod_1064 or Fnod_0063 or Fnod_0283 or Fnod_0973 or Fnod_1182 or Fnod_1607 or Fnod_1736 | -
MNXR33333_i: L-Glutamate:NADP+ oxidoreductase (deaminating) | H2O + NADP(+) + L-glutamate <=> H(+) + NH4(+) + 2-oxoglutarate + NADPH | intracellular | 1.4.1.13, 1.4.1.2, 1.4.1.3, 1.4.1.4 | Fnod_1064 or Fnod_0063 or Fnod_0283 or Fnod_0973 or Fnod_1182 or Fnod_1607 or Fnod_1736 or MetaCyc_GC5M_286_MONOMER or MetaCyc_GC5M_1663_MONOMER | -
MNXR35431_i: L-glutamate:ferredoxin oxidoreductase (transaminating) | 2 H(+) + 2 reduced ferredoxin + 2-oxoglutarate + L-glutamine zwitterion <=> 2 oxidized ferredoxin + 2 L-glutamate | intracellular | 1.4.7.1 | MetaCyc_GC5M_286_MONOMER or MetaCyc_GC5M_1663_MONOMER | -
MNXR6370_i: Carbon-dioxide:ammonia ligase (ADP-forming,carbamate-phosphorylating) | 3 H(+) + carbamoyl phosphate(2-) + 2 ADP + phosphate <=> CO(2) + NH4(+) + H2O + 2 ATP | intracellular | 6.3.4.16 | Fnod_1788 | -
MNXR7368_i: ammonia:NAD+ oxidoreductase | 2 H(+) + NADH(2-) + hydroxylamine <=> NH4(+) + H2O + NAD(+) | intracellular | 1.7.1.10, 1.7.99.1 | MetaCyc_GC5M_1353_MONOMER | -
MNXR5992_i: ATP:carbamate phosphotransferase | ATP + carbamate <=> carbamoyl phosphate(2-) + ADP | intracellular | 2.7.2.2, 6.3.4.16 | Fnod_1788 | -